Aminobenzoate degradation in Gardnerella vaginalis
Subsystem of 2702.524 (emmamglass/bacterialvaginosis_interactions), a genome-scale metabolic model of Gardnerella vaginalis. It holds 4 reactions and 5 genes.
The model file names no subsystems; reactions are grouped by the subsystem or pathway that their identifiers have in BiGG, VMH, KEGG or MetaCyc, so a group may be only a fragment of its pathway.
Identifiers like phr:C6569_00880 are KEGG genes, often of other species, which seem to stand in for this genome's matching genes.

reaction | equation | compartment | EC | gene rule | PMID
rxn03969_c: vanillin:NAD oxidoreductase | NAD + Vanillin + H2O <-> NADH + Vanillate + 2 H+ | cytosol | 1.2.1.67 | phr:C6569_00880 or pstg:E8M01_18255 | -
rxn03869_c: Acylamide aminohydrolase | Benzamide + H2O -> NH3 + Benzoate | cytosol | 3.5.1.4 | lagg:B0E33_10030 or vei:Veis_0353 | -
rxn31962_c: nitrosobenzene:NADP+ oxidoreductase | Nitrobenzol + NADPH + H+ <-> Nitrosobenzene + H2O + NADP | cytosol | 1.7.1.- | ag:AAK26512 | -
rxn32220_c: hydroxylaminobenzene:NADP+ oxidoreductase | NADPH + H+ + Nitrosobenzene <-> N-Hydroxyarylamine + NADP | cytosol | 1.7.1.- | ag:AAK26512 | -